AGORA2 Escherichia coli P0305260 4: Nitrogen metabolism
Organism: Escherichia coli P0305260 4
6 reactions and 3 genes.

1. carbamate hydro-lyase (CBMTHL), EC 4.2.1.104
   Cyanate + H2O -> Carbamate  (cytosol)
   Genes: ECP03052604_RS01635

2. carbamate hydro-lyase (CBMTHL2), EC 4.2.1.104
   Carbamate + 2 H+ <-> CO2 + Ammonium  (cytosol)
   Genes: ECP03052604_RS01635

3. Cyanate C-N-lyase (CYNTCNL)
   Cyanate + H+ + Bicarbonate <-> Carbamate + CO2  (cytosol)
   Genes: ECP03052604_RS01635

4. nitric oxide dioxygenase (NODOx), EC 1.14.12.17
   NADH + 2 Nitric oxide + 2 O2 -> H+ + NAD+ + 2 Nitrate  (cytosol)
   Genes: 1116193.3.2634_88.peg

5. nitric oxide dioxygenase (NODOy), EC 1.14.12.17
   NADPH + 2 Nitric oxide + 2 O2 -> H+ + NADP+ + 2 Nitrate  (cytosol)
   Genes: 1116193.3.2634_88.peg

6. Ureidoglycolate hydrolase (UGLYCH), EC 3.5.3.19
   H2O + 2 H+ + (-)-Ureidoglycolate -> CO2 + glyoxylate + 2 Ammonium  (cytosol)
   Genes: ECP03052604_RS02505

Genes: ECP03052604_RS01635, 1116193.3.2634_88.peg, ECP03052604_RS02505